Cardiolipin Biosynthesis CL(i-13:0/a-17:0/i-17:0/i-19:0)[rac] (SMP0421181)

Organism: Mus musculus
Category: Metabolite Pathway / Metabolic

Summary:
Cardiolipin (CL) is an important component of the inner mitochondrial membrane where it constitutes about 20% of the total lipid composition. It is essential for the optimal function of numerous enzymes that are involved in mitochondrial energy metabolism (Wikipedia). Cardiolipin biosynthesis occurs mainly in the mitochondria, but there also exists an alternative synthesis route for CDP-diacylglycerol that takes place in the endoplasmic reticulum. This second route may supplement this pathway. All membrane-localized enzymes are coloured dark green in the image. First, dihydroxyacetone phosphate (or glycerone phosphate) from glycolysis is used by the cytosolic enzyme glycerol-3-phosphate dehydrogenase [NAD(+)] to synthesize sn-glycerol 3-phosphate. Second, the mitochondrial outer membrane enzyme glycerol-3-phosphate acyltransferase esterifies an acyl-group to the sn-1 position of sn-glycerol 3-phosphate to form 1-acyl-sn-glycerol 3-phosphate (lysophosphatidic acid or LPA). Third, the enzyme 1-acyl-sn-glycerol-3-phosphate acyltransferase converts LPA into phosphatidic acid (PA or 1,2-diacyl-sn-glycerol 3-phosphate) by esterifying an acyl-group to the sn-2 position of the glycerol backbone. PA is then transferred to the inner mitochondrial membrane to continue cardiolipin synthesis. Fourth, magnesium-dependent phosphatidate cytidylyltransferase catalyzes the conversion of PA into CDP-diacylglycerol. Fifth, CDP-diacylglycerol--glycerol-3-phosphate 3-phosphatidyltransferase synthesizes phosphatidylglycerophosphate (PGP). Sixth, phosphatidylglycerophosphatase and protein-tyrosine phosphatase dephosphorylates PGP to form phosphatidylglycerol (PG). Last, cardiolipin synthase catalyzes the synthesis of cardiolipin by transferring a phosphatidyl group from a second CDP-diacylglycerol to PG. It requires a divalent metal cation cofactor.

References:
PMID 3027100, PMID 3755721, PMID 3015943, PMID 1721057, PMID 16682971, PMID 16141072